One subsystem of Generated by homology with MetaCyc database (JunGeng/Microbiota-D3), a genome-scale metabolic model of Bacteroides thetaiotaomicron: 11 reactions and 18 genes.

- 2-phospho-D-glycerate ⇌ 3-phospho-D-glycerate in the system. 2,3-bisphosphoglycerate-dependent phosphoglycerate mutase (EC 5.4.2.11), encoded by NP_810018.1 or NP_810573.1.
- 2-phospho-D-glycerate ⇌ 3-phospho-D-glycerate in the system. 2,3-bisphosphoglycerate-independent phosphoglycerate mutase;2,3-bisphosphoglycerate-dependent phosphoglycerate mutase;cofactor-independent phosphoglycerate mutase (EC 5.4.2.12), encoded by NP_811315.1 or NP_812331.1.
- ATP + 3-phospho-D-glycerate ⇌ ADP + 3-phospho-D-glyceroyl-phosphate in the system. phosphoglycerate kinase;3-phosphoglycerate kinase (EC 2.7.2.3), encoded by NP_810585.1.
- D-glyceraldehyde 3-phosphate + NAD+ + phosphate ⇌ 3-phospho-D-glyceroyl-phosphate + NADH + H+ in the system. glyceraldehyde-3-phosphate dehydrogenase;NAD-dependent glyceraldehyde-3-phosphate dehydrogenase;NAD+-dependent glyceraldehyde-3-phosphate dehydrogenase;glyceraldehyde 3-phosphate dehydrogenase (EC 1.2.1.12), encoded by NP_813174.1.
- ATP + D-Glucose → ADP + D-glucose-6-phosphate + H+ in the system. glucokinase;alpha-D-glucopyranose 6-kinase;ATP:D-glucose 6-phosphotransferase;hexokinase (EC 2.7.1.1, 2.7.1.2), encoded by NP_811343.1 or NP_812511.1 or NP_813565.1.
- D-glucose-6-phosphate ⇌ beta-D-fructofuranose 6-phosphate in the system. phosphohexose isomerase;phosphoglucose isomerase;glucose-6-phosphate isomerase;Glucose-6-phosphate isomerase;glucose 6-phosphate isomerase (EC 5.3.1.9), encoded by NP_811037.1.
- ATP + beta-D-fructofuranose 6-phosphate → ADP + beta-D-fructose 1,6-bisphosphate + H+ in the system. 6-phosphofructokinase;6-phosphofructose kinase (EC 2.7.1.11), encoded by NP_810015.1 or NP_810975.1 or NP_812268.1.
- beta-D-fructose 1,6-bisphosphate ⇌ glycerone phosphate + D-glyceraldehyde 3-phosphate in the system. fructose-bisphosphate aldolase;fructose-1,6-bisphosphate aldolase;D-fructose-1,6-bisphosphate D-glyceraldehyde-3-phosphate-lyase (glycerone-phosphate-forming);fructose bisphosphate aldolase;D-fructose 1,6-bisphosphate aldolase (EC 4.1.2.13), encoded by NP_810019.1 or NP_810572.1.
- D-glyceraldehyde 3-phosphate ⇌ glycerone phosphate in the system. triose phosphate isomerase;D-glyceraldehyde-3-phosphate aldose-ketose-isomerase;triosephosphate isomerase;triose-phosphate isomerase (EC 5.3.1.1), encoded by NP_812840.1.
- 2-phospho-D-glycerate ⇌ phosphoenolpyruvate + H2O in the system. enolase;phosphoglycerate enolase;phosphopyruvate hydratase (EC 4.2.1.11), encoded by NP_813483.1.
- ADP + phosphoenolpyruvate + H+ → ATP + pyruvate in the system. pyruvate kinase (EC 2.7.1.40), encoded by NP_811753.1.

Genes: NP_810018.1, NP_810573.1, NP_811343.1, NP_812511.1, NP_813565.1, NP_813174.1, NP_810019.1, NP_810572.1, NP_810015.1, NP_810975.1, NP_812268.1, NP_811315.1, NP_812331.1, NP_813483.1, NP_812840.1, NP_810585.1, NP_811037.1, NP_811753.1

Subsystem: glycolysis III (from glucose)